Phenylalanine metabolism in Loigolactobacillus coryniformis subsp. torquens DSM 20004 = KCTC 3535
Subsystem of 1423822.8 (Tjmoutinho/Lactobacillus), a genome-scale metabolic model of Loigolactobacillus coryniformis subsp. torquens DSM 20004 = KCTC 3535. It holds 4 reactions and 3 genes.
The model file names no subsystems; reactions are grouped by the subsystem or pathway that their identifiers have in BiGG, VMH, KEGG or MetaCyc, so a group may be only a fragment of its pathway.

- NAD + CoA + Acetaldehyde ⇌ NADH + Acetyl-CoA + H+ in the cytosol. acetaldehyde:NAD+ oxidoreductase (CoA-acetylating) (EC 1.2.1.10), encoded by 1423822_._8_._peg_._2063.
- H2O + 2-Hydroxy-6-oxonona-2,4-diene-1,9-dioate → Succinate + H+ + Oxopent-4-enoate in the cytosol. 2-Hydroxy-6-oxonona-2,4-diene-1,9-dioate succinylhydrolase (EC 3.7.1.-, 3.7.1.14), encoded by 1423822_._8_._peg_._866.
- H2O + 2-Hydroxy-6-ketononatrienedioate → H+ + Fumarate + Oxopent-4-enoate in the cytosol. 2-hydroxy-6-ketononotrienedioate hydrolase (EC 3.7.1.-, 3.7.1.14), encoded by 1423822_._8_._peg_._866.
- 2-Oxoglutarate + L-Phenylalanine ⇌ L-Glutamate + Phenylpyruvate in the cytosol. L-Phenylalanine:2-oxoglutarate aminotransferase (EC 2.6.1.1, 2.6.1.5, 2.6.1.57), encoded by 1423822_._8_._peg_._400.